Microbial metabolism in diverse environments - Cytobacillus pseudoceanisediminis
KEGG pathway cpss01120
Organism: Cytobacillus pseudoceanisediminis (Prokaryotes > Bacteria > Bacilli > Cytobacillus)
Derived from the reference map by orthology, which does not show that the pathway is active here.
Only part of this genome's gene assignments is listed here.
Class: Pathway map

[Pentose phosphate pathway, oxidative phase, glucose-6P => ribulose-5P (module M00006, complete in this genome)]
1) beta-D-Glucose 6-phosphate <=> D-Glucono-1,5-lactone 6-phosphate. beta-D-Glucose 6-phosphate + NADP+ <=> D-Glucono-1,5-lactone 6-phosphate + NADPH + H+ (R02736, EC 1.1.1.363, 1.1.1.49). Catalysed by glucose-6-phosphate 1-dehydrogenase: zwf (M5V91_00935). Alternatively: beta-D-Glucose 6-phosphate + NAD+ <=> D-Glucono-1,5-lactone 6-phosphate + NADH + H+ (R10907, EC 1.1.1.363). Catalysed by glucose-6-phosphate 1-dehydrogenase: zwf.
2) D-Glucono-1,5-lactone 6-phosphate <=> 6-Phospho-D-gluconate. D-Glucono-1,5-lactone 6-phosphate + H2O <=> 6-Phospho-D-gluconate (R02035, EC 3.1.1.31). Catalysed by 6-phosphogluconolactonase: M5V91_16670.
3) 6-Phospho-D-gluconate <=> D-Ribulose 5-phosphate. 6-Phospho-D-gluconate + NADP+ <=> D-Ribulose 5-phosphate + CO2 + NADPH + H+ (R01528, EC 1.1.1.44). Catalysed by 6-phosphogluconate dehydrogenase: gndA (M5V91_00930), gnd (M5V91_22605). Alternatively: 6-Phospho-D-gluconate + NAD+ <=> D-Ribulose 5-phosphate + CO2 + NADH + H+ (R10221, EC 1.1.1.343). Catalysed by 6-phosphogluconate dehydrogenase: gndA, gnd.

[Pentose phosphate pathway, non-oxidative phase, fructose-6P => ribose-5P (module M00007, complete in this genome)]
1) D-Fructose 6-phosphate + D-Glyceraldehyde 3-phosphate <=> D-Erythrose 4-phosphate + D-Xylulose 5-phosphate (R01067, EC 2.2.1.1). Catalysed by transketolase: tkt (M5V91_10960), M5V91_24060, M5V91_24065.
2) D-Erythrose 4-phosphate + D-Fructose 6-phosphate <=> Sedoheptulose 7-phosphate + D-Glyceraldehyde 3-phosphate. Sedoheptulose 7-phosphate + D-Glyceraldehyde 3-phosphate <=> D-Erythrose 4-phosphate + D-Fructose 6-phosphate (R08575, EC 2.2.1.2). Catalysed by transaldolase: fsa (M5V91_23220).
3) Sedoheptulose 7-phosphate + D-Glyceraldehyde 3-phosphate <=> D-Ribose 5-phosphate + D-Xylulose 5-phosphate (R01641, EC 2.2.1.1). Catalysed by transketolase: tkt, M5V91_24060, M5V91_24065.
4) D-Xylulose 5-phosphate <=> D-Ribulose 5-phosphate. D-Ribulose 5-phosphate <=> D-Xylulose 5-phosphate (R01529, EC 5.1.3.1). Catalysed by ribulose-phosphate 3-epimerase: rpe (M5V91_12105).
5) D-Ribulose 5-phosphate <=> D-Ribose 5-phosphate. D-Ribose 5-phosphate <=> D-Ribulose 5-phosphate (R01056, EC 5.3.1.6). Catalysed by ribose 5-phosphate isomerase B: rpiB (M5V91_23310).

[Assimilatory sulfate reduction, sulfate => H2S (module M00176, complete in this genome)]
1) Sulfate <=> Adenylyl sulfate. ATP + Sulfate <=> Diphosphate + Adenylyl sulfate (R00529, EC 2.7.7.4). Catalysed by sulfate adenylyltransferase: sat (M5V91_07650).
2) Adenylyl sulfate <=> 3'-Phosphoadenylyl sulfate. ATP + Adenylyl sulfate <=> ADP + 3'-Phosphoadenylyl sulfate (R00509, EC 2.7.1.25). Catalysed by adenylylsulfate kinase: cysC (M5V91_07655), cysC (M5V91_09605).
3) 3'-Phosphoadenylyl sulfate <=> Sulfite. Reaction R02021.
4) Sulfite <=> Hydrogen sulfide. Hydrogen sulfide + 3 NADP+ + 3 H2O <=> Sulfite + 3 NADPH + 3 H+ (R00858, EC 1.8.1.2). Catalysed by sulfite reductase (NADPH) hemoprotein beta-component: cysI (M5V91_03515).

[Reductive citrate cycle (Arnon-Buchanan cycle) (module M00173, partly present)]
1) Acetyl-CoA <=> Pyruvate. 2 Reduced ferredoxin + Acetyl-CoA + CO2 + 2 H+ <=> 2 Oxidized ferredoxin + Pyruvate + CoA (R01196, EC 1.2.7.11). Catalysed by 2-oxoglutarate/2-oxoacid ferredoxin oxidoreductase subunit alpha: M5V91_11420.
2) Pyruvate <=> Phosphoenolpyruvate. Reaction R00199 or R00206.
3) Phosphoenolpyruvate <=> Oxaloacetate. Reaction R00345.
4) Oxaloacetate <=> (S)-Malate. (S)-Malate + NAD+ <=> Oxaloacetate + NADH + H+ (R00342, EC 1.1.1.37). Catalysed by malate dehydrogenase: mdh (M5V91_07530), mdh (M5V91_27185).
5) (S)-Malate <=> Fumarate. (S)-Malate <=> Fumarate + H2O (R01082, EC 4.2.1.2). Catalysed by fumarate hydratase, class I: M5V91_16030; fumarate hydratase, class II: fumC (M5V91_14995).
6) Fumarate <=> Succinate. Quinone + Succinate <=> Hydroquinone + Fumarate (R02164, EC 1.3.5.1). Catalysed by succinate dehydrogenase flavoprotein subunit: sdhA (M5V91_27415); succinate dehydrogenase iron-sulfur subunit: sdhB (M5V91_27420).
7) Succinate <=> Succinyl-CoA. ATP + Succinate + CoA <=> ADP + Orthophosphate + Succinyl-CoA (R00405, EC 6.2.1.5). Catalysed by succinyl-CoA synthetase alpha subunit: sucD (M5V91_11905); succinyl-CoA synthetase beta subunit: sucC (M5V91_11910).
8) Succinyl-CoA <=> 2-Oxoglutarate. 2 Reduced ferredoxin + Succinyl-CoA + CO2 + 2 H+ <=> 2 Oxidized ferredoxin + 2-Oxoglutarate + CoA (R01197, EC 1.2.7.11, 1.2.7.3). Catalysed by 2-oxoglutarate/2-oxoacid ferredoxin oxidoreductase subunit alpha: M5V91_11420.
9) 2-Oxoglutarate <=> Isocitrate. Isocitrate + NADP+ <=> 2-Oxoglutarate + CO2 + NADPH + H+ (R00267, EC 1.1.1.42). Catalysed by isocitrate dehydrogenase: icd (M5V91_27180).
10) Isocitrate <=> cis-Aconitate. Isocitrate <=> cis-Aconitate + H2O (R01900, EC 4.2.1.3). Catalysed by aconitate hydratase A / 2-methylisocitrate dehydratase: acnA (M5V91_09210).
11) cis-Aconitate <=> Citrate. Citrate <=> cis-Aconitate + H2O (R01325, EC 4.2.1.3). Catalysed by aconitate hydratase A / 2-methylisocitrate dehydratase: acnA.
12) Citrate <=> (3S)-Citryl-CoA. Reaction R01322.
13) (3S)-Citryl-CoA <=> Oxaloacetate + Acetyl-CoA. Reaction R00354.

[Reductive pentose phosphate cycle (Calvin cycle) (module M00165, partly present)]
1) CO2 + D-Ribulose 1,5-bisphosphate <=> 3-Phospho-D-glycerate. Reaction R00024.
2) 3-Phospho-D-glycerate <=> 3-Phospho-D-glyceroyl phosphate. Reaction R01512.
3) 3-Phospho-D-glyceroyl phosphate <=> D-Glyceraldehyde 3-phosphate. D-Glyceraldehyde 3-phosphate + Orthophosphate + NAD+ <=> 3-Phospho-D-glyceroyl phosphate + NADH + H+ (R01061, EC 1.2.1.12, 1.2.1.59). Catalysed by glyceraldehyde 3-phosphate dehydrogenase (phosphorylating): gap (M5V91_25125); glyceraldehyde-3-phosphate dehydrogenase (NAD(P)+) (phosphorylating): M5V91_27235. Alternatively: D-Glyceraldehyde 3-phosphate + Orthophosphate + NADP+ <=> 3-Phospho-D-glyceroyl phosphate + NADPH + H+ (R01063, EC 1.2.1.59). Catalysed by glyceraldehyde-3-phosphate dehydrogenase (NAD(P)+) (phosphorylating): M5V91_27235.
4) D-Glyceraldehyde 3-phosphate <=> Glycerone phosphate (R01015, EC 5.3.1.1). Catalysed by triosephosphate isomerase (TIM): tpiA (M5V91_25135).
5) D-Glyceraldehyde 3-phosphate + Glycerone phosphate <=> D-Fructose 1,6-bisphosphate. Reaction R01068.
6) D-Fructose 1,6-bisphosphate <=> D-Fructose 6-phosphate. D-Fructose 1,6-bisphosphate + H2O <=> D-Fructose 6-phosphate + Orthophosphate (R00762, EC 3.1.3.11). Catalysed by fructose-1,6-bisphosphatase II: glpX (M5V91_23230).
7) D-Fructose 6-phosphate + D-Glyceraldehyde 3-phosphate <=> D-Erythrose 4-phosphate + D-Xylulose 5-phosphate. Reaction R01067 (tkt, M5V91_24060, M5V91_24065), as in step 1 of module M00007.
8) D-Erythrose 4-phosphate + Glycerone phosphate <=> Sedoheptulose 1,7-bisphosphate. Reaction R01829.
9) From the product of step 7: D-Erythrose 4-phosphate + D-Fructose 6-phosphate <=> Sedoheptulose 7-phosphate + D-Glyceraldehyde 3-phosphate. Reaction R08575 (fsa), as in step 2 of module M00007.
10) From the product of step 8: Sedoheptulose 1,7-bisphosphate <=> Sedoheptulose 7-phosphate. Reaction R01845.
11) Sedoheptulose 7-phosphate + D-Glyceraldehyde 3-phosphate <=> D-Ribose 5-phosphate + D-Xylulose 5-phosphate. Reaction R01641 (tkt, M5V91_24060, M5V91_24065), as in step 3 of module M00007.
12) D-Ribose 5-phosphate <=> D-Ribulose 5-phosphate. Reaction R01056 (rpiB), as in step 5 of module M00007.
13) From the product of step 11: D-Xylulose 5-phosphate <=> D-Ribulose 5-phosphate. Reaction R01529 (rpe), as in step 4 of module M00007.
14) D-Ribulose 5-phosphate <=> D-Ribulose 1,5-bisphosphate. Reaction R01523.

[Semi-phosphorylative Entner-Doudoroff pathway, gluconate => glycerate-3P (module M00308, partly present)]
1) D-Gluconic acid <=> 2-Dehydro-3-deoxy-D-gluconate. Reaction R01538.
2) 2-Dehydro-3-deoxy-D-gluconate <=> 2-Dehydro-3-deoxy-6-phospho-D-gluconate. ATP + 2-Dehydro-3-deoxy-D-gluconate <=> ADP + 2-Dehydro-3-deoxy-6-phospho-D-gluconate (R01541, EC 2.7.1.45). Catalysed by 2-dehydro-3-deoxygluconokinase: M5V91_23150.
3) 2-Dehydro-3-deoxy-6-phospho-D-gluconate <=> D-Glyceraldehyde 3-phosphate + Pyruvate (R05605, EC 4.1.2.14). Catalysed by 2-dehydro-3-deoxyphosphogluconate aldolase / (4S)-4-hydroxy-2-oxoglutarate aldolase: M5V91_23185.
4) D-Glyceraldehyde 3-phosphate <=> 3-Phospho-D-glyceroyl phosphate. Reaction R01061 (gap, M5V91_27235), as in step 3 of module M00165. Alternatively: Reaction R01063 (M5V91_27235), as in step 3 of module M00165.
5) 3-Phospho-D-glyceroyl phosphate <=> 3-Phospho-D-glycerate. Reaction R01512.

[Formaldehyde assimilation, ribulose monophosphate pathway (module M00345, partly present)]
1) D-Ribulose 5-phosphate + Formaldehyde <=> D-arabino-Hex-3-ulose 6-phosphate (R05338, EC 4.1.2.43). Catalysed by 3-hexulose-6-phosphate synthase: M5V91_23200.
2) D-arabino-Hex-3-ulose 6-phosphate <=> D-Fructose 6-phosphate (R05339, EC 5.3.1.27). Catalysed by 6-phospho-3-hexuloisomerase: M5V91_23155.
3) D-Fructose 6-phosphate <=> D-Fructose 1,6-bisphosphate. ATP + D-Fructose 6-phosphate <=> ADP + D-Fructose 1,6-bisphosphate (R00756, EC 2.7.1.11). Catalysed by 6-phosphofructokinase 1: pfkA (M5V91_27150).
4) D-Fructose 1,6-bisphosphate <=> D-Glyceraldehyde 3-phosphate. Reaction R01068.

[Further reactions]
  Acetyl-CoA <=> Malonyl-CoA. ATP + Acetyl-CoA + HCO3- <=> ADP + Orthophosphate + Malonyl-CoA (R00742, EC 6.4.1.2). Catalysed by acetyl-CoA carboxylase carboxyl transferase subunit beta: accD (M5V91_27140); acetyl-CoA carboxylase biotin carboxyl carrier protein: accB (M5V91_00725).
  3-Hydroxypropionyl-CoA <=> Propenoyl-CoA. 3-Hydroxypropionyl-CoA <=> Propenoyl-CoA + H2O (R03045, EC 4.2.1.17). Catalysed by enoyl-CoA hydratase: M5V91_09395.
  (S)-Methylmalonyl-CoA <=> (R)-Methylmalonyl-CoA. (R)-Methylmalonyl-CoA <=> (S)-Methylmalonyl-CoA (R02765, EC 5.1.99.1). Catalysed by methylmalonyl-CoA/ethylmalonyl-CoA epimerase: mce (M5V91_00905).
  Crotonoyl-CoA <=> (S)-3-Hydroxybutanoyl-CoA. (S)-3-Hydroxybutanoyl-CoA <=> Crotonoyl-CoA + H2O (R03026, EC 4.2.1.17). Catalysed by enoyl-CoA hydratase: M5V91_09395; enoyl-CoA hydratase: M5V91_27375.
  Acetoacetyl-CoA <=> Acetyl-CoA. 2 Acetyl-CoA <=> CoA + Acetoacetyl-CoA (R00238, EC 2.3.1.16, 2.3.1.9). Catalysed by acetyl-CoA C-acetyltransferase: M5V91_14290, M5V91_23100; acetyl-CoA acyltransferase: M5V91_25400.
  (2S)-Ethylmalonyl-CoA <=> (2R)-Ethylmalonyl-CoA (R09979, EC 5.1.99.1). Catalysed by methylmalonyl-CoA/ethylmalonyl-CoA epimerase: mce.
  Oxaloacetate + Acetyl-CoA <=> Citrate. Citrate + CoA <=> Acetyl-CoA + H2O + Oxaloacetate (R00351, EC 2.3.3.5). Catalysed by 2-methylcitrate synthase: citZ (M5V91_27175).
  Isocitrate <=> Oxalosuccinate. Isocitrate + NADP+ <=> Oxalosuccinate + NADPH + H+ (R01899, EC 1.1.1.42). Catalysed by isocitrate dehydrogenase: icd.
  Oxalosuccinate <=> 2-Oxoglutarate. Oxalosuccinate <=> 2-Oxoglutarate + CO2 (R00268, EC 1.1.1.42). Catalysed by isocitrate dehydrogenase: icd.
  5-Aminopentanoate <=> 5-Oxopentanoate. 5-Aminopentanoate + 2-Oxoglutarate <=> 5-Oxopentanoate + L-Glutamate (R02274, EC 2.6.1.48). Catalysed by 4-aminobutyrate aminotransferase / (S)-3-amino-2-methylpropionate transaminase / 5-aminovalerate transaminase: gabT (M5V91_17810).
  Glycine <=> L-Serine. 5,10-Methylenetetrahydrofolate + Glycine + H2O <=> Tetrahydrofolate + L-Serine (R00945, EC 2.1.2.1). Catalysed by glycine hydroxymethyltransferase: M5V91_23330.
  2-Phospho-D-glycerate <=> Phosphoenolpyruvate. 2-Phospho-D-glycerate <=> Phosphoenolpyruvate + H2O (R00658, EC 4.2.1.11). Catalysed by enolase 1/2/3: eno (M5V91_25145).
  Phenylacetic acid <=> Phenylacetyl-CoA. ATP + Phenylacetic acid + CoA <=> AMP + Diphosphate + Phenylacetyl-CoA (R02539, EC 6.2.1.30). Catalysed by phenylacetate-CoA ligase: M5V91_09425.
  Phenylacetyl-CoA <=> 2-(1,2-Epoxy-1,2-dihydrophenyl)acetyl-CoA. Phenylacetyl-CoA + Oxygen + NADPH + H+ <=> 2-(1,2-Epoxy-1,2-dihydrophenyl)acetyl-CoA + H2O + NADP+ (R09838, EC 1.14.13.149). Catalysed by ring-1,2-phenylacetyl-CoA epoxidase subunit PaaA: paaG (M5V91_09420); ring-1,2-phenylacetyl-CoA epoxidase subunit PaaB: paaB (M5V91_09415); ring-1,2-phenylacetyl-CoA epoxidase subunit PaaD: paaJ (M5V91_09405).
  5-Carboxy-2-pentenoyl-CoA <=> (3S)-3-Hydroxyadipyl-CoA. 5-Carboxy-2-pentenoyl-CoA + H2O <=> (3S)-3-Hydroxyadipyl-CoA (R06942, EC 4.2.1.17). Catalysed by enoyl-CoA hydratase: M5V91_09395.
  (3S)-3-Hydroxyadipyl-CoA <=> 3-Oxoadipyl-CoA. (3S)-3-Hydroxyadipyl-CoA + NAD+ <=> 3-Oxoadipyl-CoA + NADH + H+ (R06941, EC 1.1.1.157). Catalysed by 3-hydroxybutyryl-CoA dehydrogenase: M5V91_09385, M5V91_23105.
  3-Oxoadipyl-CoA <=> Succinyl-CoA. Succinyl-CoA + Acetyl-CoA <=> CoA + 3-Oxoadipyl-CoA (R00829, EC 2.3.1.16). Catalysed by acetyl-CoA acyltransferase: M5V91_25400.
  Acetate <=> Acetyl-CoA. ATP + Acetate + CoA <=> AMP + Diphosphate + Acetyl-CoA (R00235, EC 6.2.1.1). Catalysed by acetyl-CoA synthetase: M5V91_26980.
  (2R)-O-Phospho-3-sulfolactate <=> (2R)-3-Sulfolactate. (2R)-O-Phospho-3-sulfolactate + H2O <=> (2R)-3-Sulfolactate + Orthophosphate (R05789, EC 3.1.3.71). Catalysed by 2-phosphosulfolactate phosphatase: M5V91_07405.
  (2R)-3-Sulfolactate <=> 3-Sulfopyruvate. (2R)-3-Sulfolactate + NAD+ <=> 3-Sulfopyruvate + NADH + H+ (R07136, EC 1.1.1.37). Catalysed by malate dehydrogenase: mdh.
  L-Aspartate <=> 4-Phospho-L-aspartate. ATP + L-Aspartate <=> ADP + 4-Phospho-L-aspartate (R00480, EC 2.7.2.4). Catalysed by aspartate kinase: dapG (M5V91_11540).
  4-Phospho-L-aspartate <=> L-Aspartate 4-semialdehyde. L-Aspartate 4-semialdehyde + Orthophosphate + NADP+ <=> 4-Phospho-L-aspartate + NADPH + H+ (R02291, EC 1.2.1.11). Catalysed by aspartate-semialdehyde dehydrogenase: asd (M5V91_11545).
  Ascorbate <=> L-Ascorbate 6-phosphate. Protein N(pi)-phospho-L-histidine + Ascorbate <=> Protein histidine + L-Ascorbate 6-phosphate (R07671, EC 2.7.1.194). Catalysed by ascorbate PTS system EIIC component: M5V91_24025.
  Oxaloacetate <=> Phosphoenolpyruvate. ATP + Oxaloacetate <=> ADP + Phosphoenolpyruvate + CO2 (R00341, EC 4.1.1.49). Catalysed by phosphoenolpyruvate carboxykinase (ATP): pckA (M5V91_26585).
  (Z)-But-2-ene-1,2,3-tricarboxylate <=> (2S,3R)-3-Hydroxybutane-1,2,3-tricarboxylate. (2S,3R)-3-Hydroxybutane-1,2,3-tricarboxylate <=> (Z)-But-2-ene-1,2,3-tricarboxylate + H2O (R04425, EC 4.2.1.99). Catalysed by aconitate hydratase A / 2-methylisocitrate dehydratase: acnA.
  Acetaldehyde <=> Acetate. Acetaldehyde + NAD+ + H2O <=> Acetate + NADH + H+ (R00710, EC 1.2.1.3). Catalysed by aldehyde dehydrogenase (NAD+): M5V91_05955, M5V91_07775, M5V91_08485.
  Glycolate <=> Glyoxylate. Glycolate + Oxygen <=> Glyoxylate + Hydrogen peroxide (R00475, EC 1.1.3.15). Catalysed by glycolate dehydrogenase FAD-linked subunit: M5V91_16950; glycolate dehydrogenase iron-sulfur subunit: M5V91_03165, M5V91_13315.
  Glycolate <=> Glyoxylate. Glycolate + Acceptor <=> Glyoxylate + Reduced acceptor (R00476, EC 1.1.99.14). Catalysed by glycolate dehydrogenase FAD-linked subunit: M5V91_16950; glycolate dehydrogenase iron-sulfur subunit: M5V91_03165, M5V91_13315.
  Pyruvate <=> Acetyl-CoA. Pyruvate + CoA + NAD+ <=> Acetyl-CoA + CO2 + NADH + H+ (R00209, EC 1.2.1.104). Catalysed by pyruvate dehydrogenase E1 component subunit alpha: pdhA (M5V91_09325), pdhA (M5V91_12785); dihydrolipoyl dehydrogenase: lpdA (M5V91_00830), lpdA (M5V91_05010), M5V91_09305, M5V91_09310, lpdA (M5V91_12770); pyruvate dehydrogenase E2 component (dihydrolipoyllysine-residue acetyltransferase): M5V91_12775.
  (S)-3-Hydroxybutanoyl-CoA <=> Acetoacetyl-CoA. (S)-3-Hydroxybutanoyl-CoA + NADP+ <=> Acetoacetyl-CoA + NADPH + H+ (R01976, EC 1.1.1.157). Catalysed by 3-hydroxybutyryl-CoA dehydrogenase: M5V91_09385, M5V91_23105.
  2-Oxoglutarate <=> Succinyl-CoA. 2-Oxoglutarate + CoA + NAD+ <=> Succinyl-CoA + CO2 + NADH + H+ (R08549, EC 1.2.1.105). Catalysed by 2-oxoglutarate dehydrogenase E1 component: sucA (M5V91_08290); dihydrolipoyl dehydrogenase: lpdA, M5V91_09305, M5V91_09310; 2-oxoglutarate dehydrogenase E2 component (dihydrolipoamide succinyltransferase): odhB (M5V91_08295).
  4-Aminobutanoate <=> Succinate semialdehyde. 4-Aminobutanoate + 2-Oxoglutarate <=> Succinate semialdehyde + L-Glutamate (R01648, EC 2.6.1.19). Catalysed by 4-aminobutyrate aminotransferase / (S)-3-amino-2-methylpropionate transaminase / 5-aminovalerate transaminase: gabT.
  L-Glutamyl-tRNA(Glu) <=> (S)-4-Amino-5-oxopentanoate. L-Glutamyl-tRNA(Glu) + NADPH + H+ <=> (S)-4-Amino-5-oxopentanoate + tRNA(Glu) + NADP+ (R04109, EC 1.2.1.70). Catalysed by glutamyl-tRNA reductase: hemA (M5V91_27565).
  5-Aminolevulinate <=> Porphobilinogen. 2 5-Aminolevulinate <=> Porphobilinogen + 2 H2O (R00036, EC 4.2.1.24). Catalysed by porphobilinogen synthase: hemB (M5V91_27585).
  Uroporphyrinogen III <=> Precorrin 2. 2 S-Adenosyl-L-methionine + Uroporphyrinogen III <=> 2 S-Adenosyl-L-homocysteine + Precorrin 2 (R03194, EC 2.1.1.107). Catalysed by uroporphyrin-III C-methyltransferase: cobA (M5V91_06110), cobA (M5V91_07660).
  Isocitrate <=> Glyoxylate. Isocitrate <=> Succinate + Glyoxylate (R00479, EC 4.1.3.1). Catalysed by isocitrate/methylisocitrate lyase: aceA (M5V91_20270).
  Glycerone phosphate <=> Methylglyoxal. Glycerone phosphate <=> Methylglyoxal + Orthophosphate (R01016, EC 4.2.3.3). Catalysed by methylglyoxal synthase: mgsA (M5V91_01595).
  D-Ribose 5-phosphate <=> 5-Phospho-alpha-D-ribose 1-diphosphate. ATP + D-Ribose 5-phosphate <=> AMP + 5-Phospho-alpha-D-ribose 1-diphosphate (R01049, EC 2.7.6.1). Catalysed by ribose-phosphate pyrophosphokinase: M5V91_21905.
  D-Lysine <=> 6-Amino-2-oxohexanoate. D-Lysine + 2-Oxo acid <=> 6-Amino-2-oxohexanoate + D-Amino acid (R02851, EC 2.6.1.21). Catalysed by D-alanine transaminase: dat (M5V91_26725).
  L-Serine <=> O-Acetyl-L-serine. L-Serine + Acetyl-CoA <=> O-Acetyl-L-serine + CoA (R00586, EC 2.3.1.30). Catalysed by serine O-acetyltransferase: cysE (M5V91_21610).
  Hydrogen sulfide + O-Acetyl-L-serine <=> Acetate + L-Cysteine. O-Acetyl-L-serine + Hydrogen sulfide <=> L-Cysteine + Acetate (R00897, EC 2.5.1.47). Catalysed by cysteine synthase: cysK (M5V91_21785), cysK (M5V91_26730).
  L-Serine <=> 5,10-Methylenetetrahydromethanopterin. L-Serine + 5,6,7,8-Tetrahydromethanopterin <=> 5,10-Methylenetetrahydromethanopterin + Glycine + H2O (R09099, EC 2.1.2.1). Catalysed by glycine hydroxymethyltransferase: M5V91_23330.
  2-Phospho-D-glycerate <=> 3-Phospho-D-glycerate (R01518, EC 5.4.2.11, 5.4.2.12). Catalysed by 2,3-bisphosphoglycerate-independent phosphoglycerate mutase: gpmI (M5V91_25140); 2,3-bisphosphoglycerate-dependent phosphoglycerate mutase: M5V91_16845.
  Formate <=> CO2. Formate + NAD+ <=> H+ + CO2 + NADH (R00519, EC 1.17.1.9). Catalysed by formate dehydrogenase major subunit: fdhF (M5V91_03120).
  Nicotinate <=> 6-Hydroxynicotinate. Nicotinate + NADP+ + H2O <=> 6-Hydroxynicotinate + NADPH + H+ (R01720, EC 1.17.1.5). Catalysed by nicotinate dehydrogenase small FeS subunit: M5V91_09065.
  Formaldehyde <=> Formate. Formaldehyde + NAD+ + H2O <=> Formate + NADH + H+ (R00604, EC 1.2.1.46). Catalysed by glutathione-independent formaldehyde dehydrogenase: fdhA (M5V91_06045).
  S-(Hydroxymethyl)glutathione <=> S-Formylglutathione. S-(Hydroxymethyl)glutathione + NAD+ <=> S-Formylglutathione + NADH + H+ (R06983, EC 1.1.1.284). Catalysed by S-(hydroxymethyl)glutathione dehydrogenase / alcohol dehydrogenase: M5V91_16590.
  D-Gluconic acid <=> 6-Phospho-D-gluconate. ATP + D-Gluconic acid <=> ADP + 6-Phospho-D-gluconate (R01737, EC 2.7.1.12). Catalysed by gluconokinase: gntK (M5V91_22615).
  D-Gluconic acid <=> 2-Keto-D-gluconic acid. D-Gluconic acid + FAD <=> 2-Keto-D-gluconic acid + FADH2 (R01741, EC 1.1.99.3). Catalysed by gluconate 2-dehydrogenase alpha chain: M5V91_16320; gluconate 2-dehydrogenase gamma chain: M5V91_16315.
  L-Aspartate 4-semialdehyde <=> (2S,4S)-4-Hydroxy-2,3,4,5-tetrahydrodipicolinate. L-Aspartate 4-semialdehyde + Pyruvate <=> (2S,4S)-4-Hydroxy-2,3,4,5-tetrahydrodipicolinate + H2O (R10147, EC 4.3.3.7). Catalysed by 4-hydroxy-tetrahydrodipicolinate synthase: dapA (M5V91_11535), dapA (M5V91_25050).
  3-Oxopimeloyl-CoA <=> Glutaryl-CoA. 3-Oxopimeloyl-CoA + CoA <=> Glutaryl-CoA + Acetyl-CoA (R05586, EC 2.3.1.16). Catalysed by acetyl-CoA acyltransferase: M5V91_25400.
  (S)-Allantoin <=> Allantoate. (S)-Allantoin + H2O <=> Allantoate (R02425, EC 3.5.2.5). Catalysed by allantoinase: allB (M5V91_15905).
  Ammonia <=> L-Glutamine. ATP + L-Glutamate + Ammonia <=> ADP + Orthophosphate + L-Glutamine (R00253, EC 6.3.1.2). Catalysed by glutamine synthetase: glnA (M5V91_11000).
  (S)-Ureidoglycine <=> (S)-Ureidoglycolate. (S)-Ureidoglycine + H2O <=> (S)-Ureidoglycolate + Ammonia (R05554, EC 3.5.3.26). Catalysed by (S)-ureidoglycine aminohydrolase: allE (M5V91_15895).
  Acrylic acid <=> Acrylamide. Acrylic acid + Ammonia <=> Acrylamide + H2O (R05551, EC 3.5.1.4). Catalysed by amidase: M5V91_16560.
  O-Succinyl-L-homoserine + Hydrogen sulfide <=> L-Homocysteine + Succinate (R01288, EC 2.5.1.48). Catalysed by cystathionine gamma-synthase: M5V91_08275.
  D-Glucose 1-phosphate <=> UDP-glucose. UTP + D-Glucose 1-phosphate <=> Diphosphate + UDP-glucose (R00289, EC 2.7.7.9). Catalysed by UTP--glucose-1-phosphate uridylyltransferase: galU (M5V91_17340), galU (M5V91_24355), galU (M5V91_26120).
  Ethanol <=> Acetaldehyde. Ethanol + NAD+ <=> Acetaldehyde + NADH + H+ (R00754, EC 1.1.1.1). Catalysed by S-(hydroxymethyl)glutathione dehydrogenase / alcohol dehydrogenase: M5V91_16590.
  beta-D-Glucose <=> D-Glucono-1,5-lactone. beta-D-Glucose + NAD+ <=> D-Glucono-1,5-lactone + NADH + H+ (R01520, EC 1.1.1.47). Catalysed by glucose 1-dehydrogenase: M5V91_10210.
  beta-D-Glucose <=> D-Glucono-1,5-lactone. beta-D-Glucose + NADP+ <=> D-Glucono-1,5-lactone + NADPH + H+ (R01521, EC 1.1.1.47). Catalysed by glucose 1-dehydrogenase: M5V91_10210.
  beta-D-Glucose <=> beta-D-Glucose 6-phosphate. ATP + beta-D-Glucose <=> ADP + beta-D-Glucose 6-phosphate (R01600, EC 2.7.1.2). Catalysed by glucokinase: M5V91_00480.
  alpha-D-Glucose <=> alpha-D-Glucose 6-phosphate. ATP + alpha-D-Glucose <=> ADP + alpha-D-Glucose 6-phosphate (R01786, EC 2.7.1.2). Catalysed by glucokinase: M5V91_00480.
  D-Glucose 1-phosphate <=> alpha-D-Glucose 6-phosphate (R00959, EC 5.4.2.2). Catalysed by phosphoglucomutase: M5V91_15220.
  Butanoyl-CoA <=> Crotonoyl-CoA. Butanoyl-CoA + FAD <=> FADH2 + Crotonoyl-CoA (R01175, EC 1.3.8.1). Catalysed by butyryl-CoA dehydrogenase: M5V91_23115.
  L-Homoserine <=> O-Phospho-L-homoserine. ATP + L-Homoserine <=> ADP + O-Phospho-L-homoserine (R01771, EC 2.7.1.39). Catalysed by homoserine kinase: thrB (M5V91_25615).
  O-Phospho-L-homoserine <=> L-Threonine. O-Phospho-L-homoserine + H2O <=> L-Threonine + Orthophosphate (R01466, EC 4.2.3.1). Catalysed by threonine synthase: thrC (M5V91_25610).
  L-Threonine <=> Glycine. L-Threonine <=> Glycine + Acetaldehyde (R00751, EC 4.1.2.48). Catalysed by threonine aldolase: ltaE (M5V91_08180).
  L-Homoserine <=> O-Succinyl-L-homoserine. Succinyl-CoA + L-Homoserine <=> CoA + O-Succinyl-L-homoserine (R01777, EC 2.3.1.46). Catalysed by homoserine O-succinyltransferase/O-acetyltransferase: metA (M5V91_02030).
  LL-2,6-Diaminoheptanedioate <=> meso-2,6-Diaminoheptanedioate (R02735, EC 5.1.1.7). Catalysed by diaminopimelate epimerase: dapF (M5V91_02605).
  meso-2,6-Diaminoheptanedioate <=> L-Lysine. meso-2,6-Diaminoheptanedioate <=> L-Lysine + CO2 (R00451, EC 4.1.1.20). Catalysed by diaminopimelate decarboxylase: lysA (M5V91_01150).
  L-Fuculose 1-phosphate <=> (S)-Lactaldehyde + Glycerone phosphate. L-Fuculose 1-phosphate <=> Glycerone phosphate + (S)-Lactaldehyde (R02262, EC 4.1.2.17). Catalysed by L-fuculose-phosphate aldolase: M5V91_16635.
  D-Allose 6-phosphate <=> D-Allulose 6-phosphate (R09030, EC 5.3.1.6). Catalysed by ribose 5-phosphate isomerase B: rpiB.
  3-Hydroxy-3-(4-methylpent-3-en-1-yl)glutaryl-CoA <=> 7-Methyl-3-oxo-6-octenoyl-CoA. 3-Hydroxy-3-(4-methylpent-3-en-1-yl)glutaryl-CoA <=> 7-Methyl-3-oxo-6-octenoyl-CoA + Acetate (R08090, EC 4.1.3.4). Catalysed by hydroxymethylglutaryl-CoA lyase: M5V91_01020.
  7-Methyl-3-oxo-6-octenoyl-CoA <=> 5-Methylhex-4-enoyl-CoA + Acetyl-CoA. 7-Methyl-3-oxo-6-octenoyl-CoA + CoA <=> 5-Methylhex-4-enoyl-CoA + Acetyl-CoA (R08091, EC 2.3.1.16). Catalysed by acetyl-CoA acyltransferase: M5V91_25400.
  (2E)-5-Methylhexa-2,4-dienoyl-CoA <=> 3-Hydroxy-5-methylhex-4-enoyl-CoA. (2E)-5-Methylhexa-2,4-dienoyl-CoA + H2O <=> 3-Hydroxy-5-methylhex-4-enoyl-CoA (R08093, EC 4.2.1.17). Catalysed by enoyl-CoA hydratase: M5V91_09395.
  5-Methyl-3-oxo-4-hexenoyl-CoA <=> 3-Methylcrotonyl-CoA. 5-Methyl-3-oxo-4-hexenoyl-CoA + CoA <=> 3-Methylcrotonyl-CoA + Acetyl-CoA (R08095, EC 2.3.1.16). Catalysed by acetyl-CoA acyltransferase: M5V91_25400.
  O-Phospho-L-serine <=> 3-Phosphonooxypyruvate. O-Phospho-L-serine + 2-Oxoglutarate <=> 3-Phosphonooxypyruvate + L-Glutamate (R04173, EC 2.6.1.52). Catalysed by phosphoserine aminotransferase: serC (M5V91_14770).
  2,3,4,5-Tetrahydrodipicolinate <=> (2S,4S)-4-Hydroxy-2,3,4,5-tetrahydrodipicolinate. 2,3,4,5-Tetrahydrodipicolinate + NAD+ + H2O <=> (2S,4S)-4-Hydroxy-2,3,4,5-tetrahydrodipicolinate + NADH + H+ (R04198, EC 1.17.1.8). Catalysed by 4-hydroxy-tetrahydrodipicolinate reductase: dapB (M5V91_01590).
  2,3,4,5-Tetrahydrodipicolinate <=> (2S,4S)-4-Hydroxy-2,3,4,5-tetrahydrodipicolinate. 2,3,4,5-Tetrahydrodipicolinate + NADP+ + H2O <=> (2S,4S)-4-Hydroxy-2,3,4,5-tetrahydrodipicolinate + NADPH + H+ (R04199, EC 1.17.1.8). Catalysed by 4-hydroxy-tetrahydrodipicolinate reductase: dapB.
  Chloroacetaldehyde <=> Chloroacetic acid. Chloroacetaldehyde + NAD+ + H2O <=> Chloroacetic acid + NADH + H+ (R05286, EC 1.2.1.3). Catalysed by aldehyde dehydrogenase (NAD+): M5V91_05955, M5V91_07775, M5V91_08485.
  trans-3-Chloro-2-propene-1-ol <=> trans-3-Chloroallyl aldehyde. trans-3-Chloro-2-propene-1-ol + NAD+ <=> trans-3-Chloroallyl aldehyde + NADH + H+ (R05233, EC 1.1.1.1). Catalysed by S-(hydroxymethyl)glutathione dehydrogenase / alcohol dehydrogenase: M5V91_16590.
  trans-3-Chloroallyl aldehyde <=> trans-3-Chloroacrylic acid. trans-3-Chloroallyl aldehyde + H2O <=> trans-3-Chloroacrylic acid + 2 H+ (R05237, EC 1.2.1.3). Catalysed by aldehyde dehydrogenase (NAD+): M5V91_05955, M5V91_07775, M5V91_08485.
  cis-3-Chloro-2-propene-1-ol <=> cis-3-Chloroallyl aldehyde. cis-3-Chloro-2-propene-1-ol + NAD+ <=> cis-3-Chloroallyl aldehyde + NADH + H+ (R05234, EC 1.1.1.1). Catalysed by S-(hydroxymethyl)glutathione dehydrogenase / alcohol dehydrogenase: M5V91_16590.
  cis-3-Chloroallyl aldehyde <=> cis-3-Chloroacrylic acid. cis-3-Chloroallyl aldehyde + H2O <=> cis-3-Chloroacrylic acid + 2 H+ (R05238, EC 1.2.1.3). Catalysed by aldehyde dehydrogenase (NAD+): M5V91_05955, M5V91_07775, M5V91_08485.
  Benzoylacetyl-CoA <=> Benzoyl-CoA. Benzoylacetyl-CoA + CoA <=> Benzoyl-CoA + Acetyl-CoA (R05506, EC 2.3.1.16). Catalysed by acetyl-CoA acyltransferase: M5V91_25400.
  D-Mannonate <=> 2-Dehydro-3-deoxy-D-gluconate. D-Mannonate <=> 2-Dehydro-3-deoxy-D-gluconate + H2O (R05606, EC 4.2.1.8). Catalysed by mannonate dehydratase: uxuA (M5V91_23190).
  1-Hydroxymethylnaphthalene <=> 1-Naphthaldehyde. 1-Hydroxymethylnaphthalene + NAD+ <=> 1-Naphthaldehyde + NADH + H+ (R06917, EC 1.1.1.1). Catalysed by S-(hydroxymethyl)glutathione dehydrogenase / alcohol dehydrogenase: M5V91_16590.
  (2-Naphthyl)methanol <=> 2-Naphthaldehyde. (2-Naphthyl)methanol + NAD+ <=> 2-Naphthaldehyde + NADH + H+ (R06927, EC 1.1.1.1). Catalysed by S-(hydroxymethyl)glutathione dehydrogenase / alcohol dehydrogenase: M5V91_16590.
  2-Phenylacetamide <=> Phenylacetic acid. 2-Phenylacetamide + H2O <=> Phenylacetic acid + Ammonia (R02540, EC 3.5.1.4). Catalysed by amidase: M5V91_16560.
  3-Hydroxy-5-oxohexanoate <=> 3-Hydroxy-5-oxohexanoyl-CoA. 3-Hydroxy-5-oxohexanoate + Acetyl-CoA <=> 3-Hydroxy-5-oxohexanoyl-CoA + Acetate (R07832, EC 2.8.3.8). Catalysed by acetate CoA/acetoacetate CoA-transferase beta subunit: M5V91_24120.
  Benzamide <=> Benzoate. Benzamide + H2O <=> Benzoate + Ammonia (R05590, EC 3.5.1.4). Catalysed by amidase: M5V91_16560.
  Methanesulfonic acid <=> Sulfite. Methanesulfonic acid + Reduced FMN + Oxygen <=> FMN + Sulfite + H2O + Formaldehyde (R10206, EC 1.14.14.34, 1.14.14.5). Catalysed by FMN reductase: ssuE (M5V91_19275).
  3,24-Dioxocholest-4-en-26-oyl-CoA <=> 3-Oxochol-4-en-24-oyl-CoA. 3,24-Dioxocholest-4-en-26-oyl-CoA + CoA <=> 3-Oxochol-4-en-24-oyl-CoA + Propanoyl-CoA (R13467, EC 2.3.1.16). Catalysed by acetyl-CoA acyltransferase: M5V91_25400.
  3,22-Dioxochol-4-en-24-oyl-CoA <=> 3-Oxopregnene-20-carboxyl-CoA. 3,22-Dioxochol-4-en-24-oyl-CoA + CoA <=> 3-Oxopregnene-20-carboxyl-CoA + Acetyl-CoA (R13471, EC 2.3.1.16). Catalysed by acetyl-CoA acyltransferase: M5V91_25400.
  3-[(3aS,4S,5R,7aS)-5-Hydroxy-7a-methyl-1-oxooctahydro-1H-inden-4-yl]-3-oxopropanoyl-CoA <=> (3aS,4S,5R,7aS)-5-Hydroxy-7a-methyl-1-oxooctahydro-1H-indene-4-carboxyl-CoA + Acetyl-CoA. 3-[(3aS,4S,5R,7aS)-5-Hydroxy-7a-methyl-1-oxooctahydro-1H-inden-4-yl]-3-oxopropanoyl-CoA + CoA <=> (3aS,4S,5R,7aS)-5-Hydroxy-7a-methyl-1-oxooctahydro-1H-indene-4-carboxyl-CoA + Acetyl-CoA (R13479, EC 2.3.1.16). Catalysed by acetyl-CoA acyltransferase: M5V91_25400.
  9-Carboxy-6-methyl-3,7-dioxononanoyl-CoA <=> 7-Carboxy-4-methyl-5-oxoheptanoyl-CoA. 9-Carboxy-6-methyl-3,7-dioxononanoyl-CoA + CoA <=> 7-Carboxy-4-methyl-5-oxoheptanoyl-CoA + Acetyl-CoA (R13483, EC 2.3.1.16). Catalysed by acetyl-CoA acyltransferase: M5V91_25400.

[Other genes on the map]
  M5V91_03235: CoA transferase [K01796; EC 5.1.99.4]

[Modules complete in this genome]
  Pentose phosphate pathway, oxidative phase, glucose-6P => ribulose-5P (M00006)
  Pentose phosphate pathway, non-oxidative phase, fructose-6P => ribose-5P (M00007)
  Assimilatory sulfate reduction, sulfate => H2S (M00176)

[Related pathways]
  Glycolysis / Gluconeogenesis; Citrate cycle (TCA cycle); Pentose phosphate pathway; Fructose and mannose metabolism; Ascorbate and aldarate metabolism; Purine metabolism; Glycine, serine and threonine metabolism; Lysine biosynthesis; Lysine degradation; Tyrosine metabolism; Phenylalanine metabolism; Benzoate degradation; Phosphonate and phosphinate metabolism; Inositol phosphate metabolism; Pyruvate metabolism; Xylene degradation; Chloroalkane and chloroalkene degradation; Naphthalene degradation; Aminobenzoate degradation; Glyoxylate and dicarboxylate metabolism; Styrene degradation; Methane metabolism; Carbon fixation by Calvin cycle; Other carbon fixation pathways; Vitamin B6 metabolism; Nicotinate and nicotinamide metabolism; Pinene, camphor and geraniol degradation; Nitrogen metabolism; Sulfur metabolism; Caprolactam degradation
